# De Novo Triacylglycerol Biosynthesis TG(14:1(9Z)/18:3(6Z,9Z,12Z)/20:0) (SMP0088549, PW089568)

Organism: Rattus norvegicus
Category: Metabolic

## Summary
A triglyceride (TG, triacylglycerol, TAG, or triacylglyceride) is an ester derived from glycerol and three fatty acids. Triglycerides are the main constituents of body fat in humans and other animals, as well as vegetable fat. They are also present in the blood to enable the bidirectional transference of adipose fat and blood glucose from the liver, and are a major component of human skin oils (Wikipedia). De novo biosynthesis of triglycerides is also known as the phosphatidic acid pathway, and it is mainly associated with the liver and adipose tissue. All membrane-localized enzymes are coloured dark green in the image. First, dihydroxyacetone phosphate (or glycerone phosphate) from glycolysis is used by the cytosolic enzyme glycerol-3-phosphate dehydrogenase [NAD(+)] to synthesize sn-glycerol 3-phosphate. Second, the mitochondrial outer membrane enzyme glycerol-3-phosphate acyltransferase esterifies an acyl-group to the sn-1 position of sn-glycerol 3-phosphate to form 1-acyl-sn-glycerol 3-phosphate (lysophosphatidic acid or LPA). The next three steps are localized to the endoplasmic reticulum membrane. The enzyme 1-acyl-sn-glycerol-3-phosphate acyltransferase converts LPA into phosphatidic acid (1,2-diacyl-sn-glycerol 3-phosphate) by esterifying an acyl-group to the sn-2 position of the glycerol backbone. Next, magnesium-dependent phosphatidate phosphatase catalyzes the conversion of phosphatidic acid into diacylglycerol. Last, the enzyme diacylglycerol O-acyltransferase synthesizes triacylglycerol from diacylglycerol and a fatty acyl-CoA.

## Reactions
1. NADH + Dihydroxyacetone phosphate + Hydrogen Ion => NAD + Glycerol 3-phosphate; catalyst: Glycerol-3-phosphate dehydrogenase [NAD(+)], cytoplasmic (Gpd1l)
2. Myristoleoyl-CoA + Glycerol 3-phosphate => Coenzyme A + LPA(14:1(9Z)/0:0); catalyst: Glycerol-3-phosphate acyltransferase 2, mitochondrial (Gpat2)
3. Transport: LPA(14:1(9Z)/0:0) [Mitochondrial Outer Membrane] => LPA(14:1(9Z)/0:0) [Endoplasmic Reticulum Membrane]
4. gamma-Linolenoyl-CoA + LPA(14:1(9Z)/0:0) => Coenzyme A + PA(14:1(9Z)/18:3(6Z,9Z,12Z)); catalyst: 1-acylglycerol-3-phosphate O-acyltransferase 1
5. Water + PA(14:1(9Z)/18:3(6Z,9Z,12Z)) => DG(14:1(9Z)/18:3(6Z,9Z,12Z)/0:0) + Phosphate; catalyst: Lipin 2
6. Eicosanoyl-CoA + DG(14:1(9Z)/18:3(6Z,9Z,12Z)/0:0) => Coenzyme A + TG(14:1(9Z)/18:3(6Z,9Z,12Z)/20:0); catalyst: Diacylglycerol O-acyltransferase (Dgat1)

## Linked pathways
Glycolysis via Dihydroxyacetone phosphate

## Proteins
Glycerol-3-phosphate dehydrogenase [NAD(+)] (Gpd1l, D3ZAP9); Glycerol-3-phosphate acyltransferase 2, mitochondrial (Gpat2, D3ZI76); 1-acylglycerol-3-phosphate O-acyltransferase 1; Lipin 2; Diacylglycerol O-acyltransferase 1 (Dgat1, Q9ERM3)

## Metabolites
Coenzyme A; DG(14:1(9Z)/18:3(6Z,9Z,12Z)/0:0); Dihydroxyacetone phosphate; Eicosanoyl-CoA; Glycerol 3-phosphate; Hydrogen Ion; LPA(14:1(9Z)/0:0); Myristoleoyl-CoA; NAD; NADH; PA(14:1(9Z)/18:3(6Z,9Z,12Z)); Phosphate; TG(14:1(9Z)/18:3(6Z,9Z,12Z)/20:0); Water; gamma-Linolenoyl-CoA